One subsystem of mergedModel (LewisLabUCSD/celegans_reconciliation), a genome-scale metabolic model of Caenorhabditis elegans: 6 reactions and 10 genes.

reaction | equation | compartment | EC | gene rule | PMID
protein xylosyltransferase | UDP-D-xylose + core protein L-serine => UDP + O-beta-D-xylosyl-[core protein] | cytosol | - | sqv-6 [WBGene00005024] | -
xylosylprotein 4-β-galactosyltransferase | UDPgalactose + O-beta-D-xylosyl-[core protein] => H+ + UDP + Beta-D-galactosyl-(1->4)-beta-D-xylosyl-[core protein] | cytosol | - | sqv-3 [WBGene00005021] | -
galactosylxylosylprotein 3-β-galactosyltransferase | UDPgalactose + Beta-D-galactosyl-(1->4)-beta-D-xylosyl-[core protein] => UDP + Beta-D-galactosyl-(1->3)-beta-D-galactosyl-(1->4)-beta-D-xylosyl-[core protein] | cytosol | - | sqv-2 [WBGene00005020] | -
galactosylgalactosylxylosylprotein 3-β-glucuronosyltransferase | UDP-D-glucuronate + Beta-D-galactosyl-(1->3)-beta-D-galactosyl-(1->4)-beta-D-xylosyl-[core protein] => UDP + Beta-D-glucuronosyl-(1->3)-beta-D-galactosyl-(1->3)-beta-D-galactosyl-(1->4)-beta-D-xylosyl-[core protein] | cytosol | - | (glct-6 [WBGene00019546]) or (sqv-8 [WBGene00005026]) or (glct-5 [WBGene00008293]) or (glct-2 [WBGene00008479]) or (glct-3 [WBGene00011781]) or (glct-1 [WBGene00011650]) or (glct-4 [WBGene00008160]) | -
galactosylgalactosylxylosylprotein 3-β-glucuronosyltransferase | UDP-D-glucuronate + Beta-D-galactosyl-(1->3)-beta-D-galactosyl-(1->4)-beta-D-xylosyl-[core protein] => UDP + Beta-D-glucuronosyl-(1->3)-beta-D-galactosyl-(1->3)-beta-D-galactosyl-(1->4)-beta-D-xylosyl-[core protein] | mitochondrion | - | glct-6 [WBGene00019546] | -
galactosylgalactosylxylosylprotein 3-β-glucuronosyltransferase | UDP-D-glucuronate + Beta-D-galactosyl-(1->3)-beta-D-galactosyl-(1->4)-beta-D-xylosyl-[core protein] => UDP + Beta-D-glucuronosyl-(1->3)-beta-D-galactosyl-(1->3)-beta-D-galactosyl-(1->4)-beta-D-xylosyl-[core protein] | nucleus | - | glct-3 [WBGene00011781] | -

Genes: sqv-6, sqv-2, sqv-3, glct-6, sqv-8, glct-5, glct-2, glct-3, glct-1, glct-4

Subsystem: glycoaminoglycan-protein linkage region biosynthesis